One subsystem of Lactobacillus rhamnosus strain 906_LRHA (Tjmoutinho/Lactobacillus), a genome-scale metabolic model of Lacticaseibacillus rhamnosus: 23 reactions and 34 genes.
The model file names no subsystems; reactions are grouped by the subsystem or pathway that their identifiers have in BiGG, VMH, KEGG or MetaCyc, so a group may be only a fragment of its pathway.

reaction | equation | compartment | EC | gene rule | PMID
ATP:oxaloacetate carboxy-lyase (transphosphorylating;phosphoenolpyruvate-forming) | ATP + Oxaloacetate → ADP + CO2 + Phosphoenolpyruvate | cytosol | 4.1.1.49 | 47715__SBML_DOTrSBML_DOT__peg_._1727 | -
ITP:oxaloacetate carboxy-lyase (adding ITP; phosphoenolpyruvate-forming) | Oxaloacetate + ITP ⇌ CO2 + Phosphoenolpyruvate + IDP | cytosol | 4.1.1.32 | 47715__SBML_DOTrSBML_DOT__peg_._1043 | -
ATP:pyruvate 2-O-phosphotransferase | ATP + Pyruvate ⇌ ADP + Phosphoenolpyruvate + H+ | cytosol | 2.7.1.40 | 47715__SBML_DOTrSBML_DOT__peg_._2462 | -
2-phospho-D-glycerate hydro-lyase (phosphoenolpyruvate-forming) | 2-Phospho-D-glycerate ⇌ H2O + Phosphoenolpyruvate | cytosol | 4.2.1.11 | 47715__SBML_DOTrSBML_DOT__peg_._869 | -
Salicin 6-phosphate glucohydrolase | H2O + Salicin-6P → beta-D-Glucose 6-phosphate + Saligenin | cytosol | 3.2.1.86 | (47715__SBML_DOTrSBML_DOT__peg_._1498 or 47715__SBML_DOTrSBML_DOT__peg_._1588 or 47715__SBML_DOTrSBML_DOT__peg_._1779 or 47715__SBML_DOTrSBML_DOT__peg_._2939 or 47715__SBML_DOTrSBML_DOT__peg_._431 or 47715__SBML_DOTrSBML_DOT__peg_._432) or (47715__SBML_DOTrSBML_DOT__peg_._1498 or 47715__SBML_DOTrSBML_DOT__peg_._1588 or 47715__SBML_DOTrSBML_DOT__peg_._1779 or 47715__SBML_DOTrSBML_DOT__peg_._2939 or 47715__SBML_DOTrSBML_DOT__peg_._431 or 47715__SBML_DOTrSBML_DOT__peg_._432) | -
beta-D-Glucose 6-phosphate ketol-isomerase | beta-D-Glucose 6-phosphate ⇌ D-fructose-6-phosphate | cytosol | 5.3.1.9 | 47715__SBML_DOTrSBML_DOT__peg_._1611 | -
ATP:beta-D-glucose 6-phosphotransferase | ATP + beta-D-Glucose ⇌ ADP + H+ + beta-D-Glucose 6-phosphate | cytosol | 2.7.1.1, 2.7.1.2 | 47715__SBML_DOTrSBML_DOT__peg_._1074 | -
alpha-D-Glucose 6-phosphate ketol-isomerase | D-glucose-6-phosphate ⇌ beta-D-Glucose 6-phosphate | cytosol | 5.1.3.15, 5.3.1.9 | 47715__SBML_DOTrSBML_DOT__peg_._1611 | -
D-Glyceraldehyde-3-phosphate:NAD+ oxidoreductase(phosphorylating) | NAD + Phosphate + Glyceraldehyde3-phosphate ⇌ NADH + H+ + 1,3-Bisphospho-D-glycerate | cytosol | 1.2.1.12, 1.2.1.59 | 47715__SBML_DOTrSBML_DOT__peg_._872 | -
ATP:3-phospho-D-glycerate 1-phosphotransferase | ATP + 3-Phosphoglycerate ⇌ ADP + 1,3-Bisphospho-D-glycerate | cytosol | 2.7.2.3 | 47715__SBML_DOTrSBML_DOT__peg_._871 | -
3-phospho-D-glycerate 1,2-phosphomutase | H+ + 1,3-Bisphospho-D-glycerate ⇌ DPG | cytosol | 5.4.2.1, 5.4.2.4 | 47715__SBML_DOTrSBML_DOT__peg_._893 | -
GTP:oxaloacetate carboxy-lyase (adding GTP;phosphoenolpyruvate-forming) | Oxaloacetate + GTP → CO2 + GDP + Phosphoenolpyruvate | cytosol | 4.1.1.32 | 47715__SBML_DOTrSBML_DOT__peg_._1043 | -
(S)-Lactate:NAD+ oxidoreductase | NAD + L-Lactate ⇌ NADH + Pyruvate + H+ | cytosol | 1.1.1.27 | (47715__SBML_DOTrSBML_DOT__peg_._1107 or 47715__SBML_DOTrSBML_DOT__peg_._1958 or 47715__SBML_DOTrSBML_DOT__peg_._2262 or 47715__SBML_DOTrSBML_DOT__peg_._2590) or (47715__SBML_DOTrSBML_DOT__peg_._1107 or 47715__SBML_DOTrSBML_DOT__peg_._1958 or 47715__SBML_DOTrSBML_DOT__peg_._2262 or 47715__SBML_DOTrSBML_DOT__peg_._2590) | -
pyruvate:thiamin diphosphate acetaldehydetransferase (decarboxylating) | Pyruvate + TPP + H+ → CO2 + 2-Hydroxyethyl-ThPP | cytosol | 1.2.4.1, 2.2.1.6, 4.1.1.1 | 47715__SBML_DOTrSBML_DOT__peg_._1973 or (47715__SBML_DOTrSBML_DOT__peg_._2586 and 47715__SBML_DOTrSBML_DOT__peg_._2587) | -
2-(alpha-Hydroxyethyl)thiamine diphosphate:lipoamide | Lipoamide + 2-Hydroxyethyl-ThPP ⇌ TPP + S-Acetyldihydrolipoamide | cytosol | 1.2.4.1 | 47715__SBML_DOTrSBML_DOT__peg_._2586 and 47715__SBML_DOTrSBML_DOT__peg_._2587 | -
acetyl-CoA:enzyme N6-(dihydrolipoyl)lysine S-acetyltransferase | Acetyl-CoA + Dihydrolipoamide ⇌ CoA + S-Acetyldihydrolipoamide | cytosol | 2.3.1.12 | 47715__SBML_DOTrSBML_DOT__peg_._2588 | -
D-glyceraldehyde-3-phosphate aldose-ketose-isomerase | Glyceraldehyde3-phosphate ⇌ Glycerone-phosphate | cytosol | 5.3.1.1 | 47715__SBML_DOTrSBML_DOT__peg_._2677 or 47715__SBML_DOTrSBML_DOT__peg_._870 | -
D-Glucose-1-phosphate:D-glucose-1-phosphate 6-phosphotransferase | 2 H+ + 2 Glucose-1-phosphate ⇌ D-Glucose + alpha-D-glucose-1,6-biphosphate | cytosol | 2.7.1.41 | 47715__SBML_DOTrSBML_DOT__peg_._2761 or 47715__SBML_DOTrSBML_DOT__peg_._584 | -
D-glucose 1-epimerase | D-Glucose ⇌ beta-D-Glucose | cytosol | 5.1.3.3 | 47715__SBML_DOTrSBML_DOT__peg_._1237 or 47715__SBML_DOTrSBML_DOT__peg_._924 | -
Arbutin 6-phosphate glucohydrolase | H2O + Arbutin-6P → Quinol + beta-D-Glucose 6-phosphate | cytosol | 3.2.1.86 | (47715__SBML_DOTrSBML_DOT__peg_._1498 or 47715__SBML_DOTrSBML_DOT__peg_._1588 or 47715__SBML_DOTrSBML_DOT__peg_._1779 or 47715__SBML_DOTrSBML_DOT__peg_._2939 or 47715__SBML_DOTrSBML_DOT__peg_._431 or 47715__SBML_DOTrSBML_DOT__peg_._432) or (47715__SBML_DOTrSBML_DOT__peg_._1498 or 47715__SBML_DOTrSBML_DOT__peg_._1588 or 47715__SBML_DOTrSBML_DOT__peg_._1779 or 47715__SBML_DOTrSBML_DOT__peg_._2939 or 47715__SBML_DOTrSBML_DOT__peg_._431 or 47715__SBML_DOTrSBML_DOT__peg_._432) | -
2-Phospho-D-glycerate 2,3-phosphomutase | 2-Phospho-D-glycerate ⇌ 3-Phosphoglycerate | cytosol | 5.4.2.1, 5.4.2.11, 5.4.2.12 | 47715__SBML_DOTrSBML_DOT__peg_._1397 or 47715__SBML_DOTrSBML_DOT__peg_._310 | -
Ethanol:NAD+ oxidoreductase | NAD + Ethanol ⇌ NADH + H+ + Acetaldehyde | cytosol | 1.1.1.1, 1.1.1.71 | (47715__SBML_DOTrSBML_DOT__peg_._2742 or 47715__SBML_DOTrSBML_DOT__peg_._996) or (47715__SBML_DOTrSBML_DOT__peg_._2742 or 47715__SBML_DOTrSBML_DOT__peg_._996) | -
alpha-D-Glucose 1-phosphate 1,6-phosphomutase | Glucose-1-phosphate ⇌ D-glucose-6-phosphate | cytosol | 5.4.2.2, 5.4.2.5 | 47715__SBML_DOTrSBML_DOT__peg_._858 | -

Subsystem: Glycolysis / Gluconeogenesis